Glycerophospholipid metabolism in Escherichia coli 2846750 (part 1 of 2)
Subsystem of AGORA2 Escherichia coli 2846750, a genome-scale metabolic model of Escherichia coli 2846750, version 2.01. It holds 211 reactions and 69 genes.

1. 2-Acyl-1-(1-alkenyl)-sn-glycero-3-phosphate hydrolase (AAGPH)
   2-Acyl-1-(1-Alkenyl)-Sn-Glycero-3-Phosphate + Water <=> 1-Alkenyl-2-acylglycerol + 2 proton + hydrogenphosphate  (cytosol)
   Genes: WP_001299673.1

2. CDPcholine:1-alkenyl-2-acylglycerol cholinephosphotransferase (AAGCPT)
   1-Alkenyl-2-acylglycerol + CDPcholine <=> Choline plasmalogen + CMP + proton  (cytosol)
   Genes: WP_001355648.1

3. Acetyl-CoA:1-alkyl-sn-glycero-3-phosphate 2-O-acetyltransferase (AGPAT)
   1-alkyl-sn-glycerol 3-phosphate(1-) + Acetyl-CoA + proton <=> 2-Acetyl-1-alkyl-sn-glycero-3-phosphate + Coenzyme A  (cytosol)
   Genes: EC2846750_RS09125 or WP_004094507.1

4. 14-methyl-hexa-decanoyl-ACP[acyl-carrier-protein] transferase (AIHPDCOATA), EC 2.3.1.180
   14-methyl-hexa-decanoyl-ACP + Coenzyme A <=> acyl carrier protein + fa12coa,Anteiso-C17:0 CoA Anteisoheptadecanoyl-CoA  (cytosol)
   Genes: EC2846750_RS05545

5. 2-methylbutanoyl-CoA[acyl-carrier-protein] transferase (2MBCOATA), EC 2.3.1.180
   2-methylbutanoyl-CoA(4-) + acyl carrier protein <=> 2-methylbutanoyl-ACP,2-methylbutyryl-ACP + Coenzyme A  (cytosol)
   Genes: EC2846750_RS05545

6. 12-methyl-tetra-decanoyl-ACP[acyl-carrier-protein] transferase (AIPDCOATA), EC 2.3.1.180
   12-methyl-tetra-decanoyl-ACP + Coenzyme A <=> acyl carrier protein + fa4coa,Anteiso-C15:0 CoA Anteisopentadecanoyl-CoA  (cytosol)
   Genes: EC2846750_RS05545

7. 2-methylpropionyl-CoA[acyl-carrier-protein] transferase (IBCOATA), EC 2.3.1.180
   acyl carrier protein + isobutyryl-CoA(4-) <=> 2-methylpropionyl-ACP,isobutyryl-ACP + Coenzyme A  (cytosol)
   Genes: EC2846750_RS05545

8. 14-methyl-pentadecanoyl-ACP[acyl-carrier-protein] transferase (IHDCOATA), EC 2.3.1.180
   14-methyl-pentadecanoyl-ACP + Coenzyme A <=> acyl carrier protein + fa6coa,Iso-C16:0 CoA Isohexadecanoyl-CoA  (cytosol)
   Genes: EC2846750_RS05545

9. 15-methyl-hexa-decanoyl-ACP[acyl-carrier-protein] transferase (IHPDCOATA), EC 2.3.1.180
   15-methyl-hexa-decanoyl-ACP + Coenzyme A <=> acyl carrier protein + fa11coa, Iso-C17:0 CoA Isoheptadecanoyl-CoA  (cytosol)
   Genes: EC2846750_RS05545

10. 13-methyl-tetra-decanoyl-ACP[acyl-carrier-protein] transferase (IPDCOATA), EC 2.3.1.180
   13-methyl-tetra-decanoyl-ACP + Coenzyme A <=> acyl carrier protein + fa3coa,Iso-C15:0 CoA Isopentadecanoyl-CoA  (cytosol)
   Genes: EC2846750_RS05545

11. 12-methyl-tridecanoyl-ACP[acyl-carrier-protein] transferase (ITDCOATA), EC 2.3.1.180
   12-methyl-tridecanoyl-ACP + Coenzyme A <=> acyl carrier protein + fa1coa,Iso-C14:0 CoA Isotetradecanoyl-CoA  (cytosol)
   Genes: EC2846750_RS05545

12. 3-methylbutanoyl-CoA[acyl-carrier-protein] transferase (IVCOATA), EC 2.3.1.180
   acyl carrier protein + Isovaleryl-CoA <=> 3-methylbutanoyl-ACP,isovaleryl-ACP + Coenzyme A  (cytosol)
   Genes: EC2846750_RS05545

13. hexadecanoyl-ACP[acyl-carrier-protein] transferase (PMTCOATA), EC 2.3.1.180
   Coenzyme A + Palmitoyl-ACP (n-C16:0ACP) <=> acyl carrier protein + Palmitoyl-CoA (n-C16:0CoA)  (cytosol)
   Genes: EC2846750_RS05545

14. stearyl-ACP[acyl-carrier-protein] transferase (STCOATA), EC 2.3.1.180
   Coenzyme A + Octadecanoyl-ACP (n-C18:0ACP) <=> acyl carrier protein + Stearoyl-CoA (n-C18:0CoA)  (cytosol)
   Genes: EC2846750_RS05545

15. tetradecanoyl-ACP[acyl-carrier-protein] transferase (TDCOATA), EC 2.3.1.180
   Coenzyme A + Myristoyl-ACP (n-C14:0ACP) <=> acyl carrier protein + Tetradecanoyl-CoA (n-C14:0CoA)  (cytosol)
   Genes: EC2846750_RS05545

16. myristoyl-1-acylglycerol-3-phosphate O-acyltransferase (ACOAAGPAT140), EC 2.3.1.51
   1-tetradecanoyl-sn-glycerol 3-phosphate + Tetradecanoyl-CoA (n-C14:0CoA) => Coenzyme A + 1,2-ditetradecanoyl-sn-glycerol 3-phosphate  (cytosol)
   Genes: WP_000965722.1 or EC2846750_RS16530

17. CDP-diacylglycerol synthetase (n-C14:0) (DASYN140), EC 2.7.7.41
   CTP + proton + 1,2-ditetradecanoyl-sn-glycerol 3-phosphate => CDP-1,2-ditetradecanoylglycerol + Diphosphate  (cytosol)
   Genes: EC2846750_RS00830 or WP_000922437.1

18. CDP-Diacylglycerol pyrophostatase (n-C14:0) (CDAPPA140), EC 3.6.1.26
   CDP-1,2-ditetradecanoylglycerol + Water => CMP + 2 proton + 1,2-ditetradecanoyl-sn-glycerol 3-phosphate  (cytosol)
   Genes: EC2846750_RS21745

19. Phosphatidylglycerol synthase (n-C14:0) (PGSA140), EC 2.7.8.5
   CDP-1,2-ditetradecanoylglycerol + Glycerol 3-phosphate => CMP + proton + Phosphatidylglycerophosphate (ditetradecanoyl, n-C14:0)  (cytosol)
   Genes: WP_001160187.1 or EC2846750_RS09895

20. phosphatidylglycerol phosphate phosphatase (n-C14:0) (PGPP140), EC 3.1.3.27
   Water + Phosphatidylglycerophosphate (ditetradecanoyl, n-C14:0) => Phosphatidylglycerol (ditetradecanoyl, n-C14:0) + hydrogenphosphate  (cytosol)
   Genes: (EC2846750_RS02135 or WP_000154068.1) or (WP_001256538.1 or EC2846750_RS06310)

21. myristoyl-cardiolipin synthase (CLPNS140), EC 2.7.8.-
   2 Phosphatidylglycerol (ditetradecanoyl, n-C14:0) <=> cardiolipin (tetratetradecanoyl, n-C14:0) + Glycerol  (cytosol)
   Genes: EC2846750_RS06140 or EC2846750_RS03850

22. palmitoyl-cardiolipin synthase (CLPNS160), EC 2.7.8.-
   2 Phosphatidylglycerol (dihexadecanoyl, n-C16:0) <=> cardiolipin (tetrahexadecanoyl, n-C16:0) + Glycerol  (cytosol)
   Genes: EC2846750_RS03850 or EC2846750_RS06140

23. stearoyl-cardiolipin synthase (CLPNS180), EC 2.7.8.-
   2 Phosphatidylglycerol (dioctadecanoyl, n-C18:0) <=> cardiolipin (tetraoctadecanoyl, n-C18:0) + Glycerol  (cytosol)
   Genes: EC2846750_RS03850 or EC2846750_RS06140

24. anteisopentadecanoyl-cardiolipin synthase (CLPNSAI15), EC 2.7.8.-
   2 Phosphatidylglycerol (12-methyl-tetradecanoyl, anteiso-C15) <=> cardiolipin (12-methyl-tetradecanoyl, anteiso-C15) + Glycerol  (cytosol)
   Genes: EC2846750_RS06140 or EC2846750_RS03850

25. anteisoheptadecanoyl-cardiolipin synthase (CLPNSAI17), EC 2.7.8.-
   2 Phosphatidylglycerol (14-methyl-hexadecanoyl, anteiso-C17) <=> cardiolipin (14-methyl-hexadecanoyl, anteiso-C17) + Glycerol  (cytosol)
   Genes: EC2846750_RS03850 or EC2846750_RS06140

26. isotetradecanoyl-cardiolipin synthase (CLPNSI14), EC 2.7.8.-
   2 Phosphatidylglycerol (12-methyltridecanoyl, iso-C14) <=> cardiolipin (12-methyl-tridecanoyl, iso-C14) + Glycerol  (cytosol)
   Genes: EC2846750_RS06140 or EC2846750_RS03850

27. isopentadecanoyl-cardiolipin synthase (CLPNSI15), EC 2.7.8.-
   2 Phosphatidylglycerol (13-methyltetradecanoyl, iso-C15) <=> cardiolipin (13-methyl-tetradecanoyl, iso-C15) + Glycerol  (cytosol)
   Genes: EC2846750_RS03850 or EC2846750_RS06140

28. isohexadecanoyl-cardiolipin synthase (CLPNSI16), EC 2.7.8.-
   2 Phosphatidylglycerol (14-methylpentadecanoyl, iso-C16) <=> cardiolipin (14-methyl-pentadecanoyl, iso-C16) + Glycerol  (cytosol)
   Genes: EC2846750_RS03850 or EC2846750_RS06140

29. isoheptadecanoyl-cardiolipin synthase (CLPNSI17), EC 2.7.8.-
   2 Phosphatidylglycerol (15-methyl-hexadecanoyl, iso-C17) <=> cardiolipin (15-methyl-hexadecanoyl, iso-C17) + Glycerol  (cytosol)
   Genes: EC2846750_RS03850 or EC2846750_RS06140

30. Glycerol dehydrogenase (GLYCDx), EC 1.1.1.6
   Glycerol + Nicotinamide adenine dinucleotide => glycerone + proton + Nicotinamide adenine dinucleotide - reduced  (cytosol)
   Genes: (EC2846750_RS21895 or WP_001634876.1 or EC2846750_RS02875) or (EC2846750_RS02875 or EC2846750_RS21895 or WP_001634876.1)

31. Glycerol Kinase (GLYK), EC 2.7.1.30
   ATP + Glycerol => ADP + Glycerol 3-phosphate + proton  (cytosol)
   Genes: EC2846750_RS21785 or WP_004099557.1

32. glycerol-3-phosphate acyltransferase (C12:0) (G3PAT120), EC 2.3.1.15
   Dodecanoyl-ACP (n-C12:0ACP) + Glycerol 3-phosphate => 1-acyl-sn-glycerol 3-phosphate(2-) + acyl carrier protein  (cytosol)
   Genes: (EC2846750_RS22395 or WP_004097615.1) or (EC2846750_RS05535 and EC2846750_RS16745)

33. 1-tetradecanoyl-sn-glycerol 3-phosphate O-acyltransferase (n-C12:0) (AGPAT120), EC 2.3.1.51
   1-acyl-sn-glycerol 3-phosphate(2-) + Dodecanoyl-ACP (n-C12:0ACP) => acyl carrier protein + 1,2-didodecanoyl-sn-glycerol 3-phosphate  (cytosol)
   Genes: WP_000965722.1 or EC2846750_RS16530

34. CDP-diacylglycerol synthetase (n-C12:0) (DASYN120), EC 2.7.7.41
   CTP + proton + 1,2-didodecanoyl-sn-glycerol 3-phosphate => CDP-1,2-didodecanoylglycerol + Diphosphate  (cytosol)
   Genes: WP_000922437.1 or EC2846750_RS00830

35. CDP-Diacylglycerol pyrophostatase (n-C12:0) (CDAPPA120), EC 3.6.1.26
   CDP-1,2-didodecanoylglycerol + Water => CMP + 2 proton + 1,2-didodecanoyl-sn-glycerol 3-phosphate  (cytosol)
   Genes: EC2846750_RS21745

36. Phosphatidylglycerol synthase (n-C12:0) (PGSA120), EC 2.7.8.5
   CDP-1,2-didodecanoylglycerol + Glycerol 3-phosphate => CMP + proton + Phosphatidylglycerophosphate (didodecanoyl, n-C12:0)  (cytosol)
   Genes: WP_001160187.1 or EC2846750_RS09895

37. phosphatidylglycerol phosphate phosphatase (n-C14:0) (PGPP120), EC 3.1.3.27
   Water + Phosphatidylglycerophosphate (didodecanoyl, n-C12:0) => Phosphatidylglycerol (didodecanoyl, n-C12:0) + hydrogenphosphate  (cytosol)
   Genes: (WP_000154068.1 or EC2846750_RS02135) or (WP_001256538.1 or EC2846750_RS06310)

38. Phosphatidylserine syntase (n-C12:0) (PSSA120), EC 2.7.8.8
   CDP-1,2-didodecanoylglycerol + L-serine => CMP + proton + phosphatidylserine (didodecanoyl, n-C12:0)  (cytosol)
   Genes: EC2846750_RS13865

39. Phosphatidylserine decarboxylase (n-C12:0) (PSD120), EC 4.1.1.65
   proton + phosphatidylserine (didodecanoyl, n-C12:0) => Carbon dioxide + phosphatidylethanolamine (didodecanoyl, n-C12:0)  (cytosol)
   Genes: EC2846750_RS23050

40. Lysophospholipase L1 (2-acylglycerophosphotidate, n-C12:0) (LPLIPAL1A120), EC 3.1.1.5
   1-acyl-sn-glycerol 3-phosphate(2-) + Water => laurate + Glycerol 3-phosphate + proton  (cytosol)
   Genes: WP_000487640.1 or EC2846750_RS20975

41. glycerol-3-phosphate acyltransferase (C14:0) (G3PAT140), EC 2.3.1.15
   Glycerol 3-phosphate + Myristoyl-ACP (n-C14:0ACP) => 1-tetradecanoyl-sn-glycerol 3-phosphate + acyl carrier protein  (cytosol)
   Genes: (EC2846750_RS22395 or WP_004097615.1) or (EC2846750_RS16745 and EC2846750_RS05535)

42. 1-tetradecanoyl-sn-glycerol 3-phosphate O-acyltransferase (n-C14:0) (AGPAT140), EC 2.3.1.51
   1-tetradecanoyl-sn-glycerol 3-phosphate + Myristoyl-ACP (n-C14:0ACP) => acyl carrier protein + 1,2-ditetradecanoyl-sn-glycerol 3-phosphate  (cytosol)
   Genes: WP_000965722.1 or EC2846750_RS16530

43. Lysophospholipase L1 (2-acylglycerophosphotidate, n-C14:0) (LPLIPAL1A140), EC 3.1.1.5
   1-tetradecanoyl-sn-glycerol 3-phosphate + Water => Glycerol 3-phosphate + proton + tetradecanoate (n-C14:0)  (cytosol)
   Genes: EC2846750_RS20975 or WP_000487640.1

44. glycerol-3-phosphate acyltransferase (C14:1) (G3PAT141), EC 2.3.1.15
   Glycerol 3-phosphate + cis-tetradec-7-enoyl-[acyl-carrier protein] (n-C14:1) => 1-tetradec-7-enoyl-sn-glycerol 3-phosphate + acyl carrier protein  (cytosol)
   Genes: (WP_004097615.1 or EC2846750_RS22395) or (EC2846750_RS05535 and EC2846750_RS16745)

45. 1-tetradec-7-enoyl-sn-glycerol 3-phosphate O-acyltransferase (n-C14:1) (AGPAT141), EC 2.3.1.51
   1-tetradec-7-enoyl-sn-glycerol 3-phosphate + cis-tetradec-7-enoyl-[acyl-carrier protein] (n-C14:1) => acyl carrier protein + 1,2-ditetradec-7-enoyl-sn-glycerol 3-phosphate  (cytosol)
   Genes: WP_000965722.1 or EC2846750_RS16530

46. CDP-diacylglycerol synthetase (n-C14:1) (DASYN141), EC 2.7.7.41
   CTP + proton + 1,2-ditetradec-7-enoyl-sn-glycerol 3-phosphate => CDP-1,2-ditetradec-7-enoylglycerol + Diphosphate  (cytosol)
   Genes: EC2846750_RS00830 or WP_000922437.1

47. CDP-Diacylglycerol pyrophostatase (n-C14:1) (CDAPPA141), EC 3.6.1.26
   CDP-1,2-ditetradec-7-enoylglycerol + Water => CMP + 2 proton + 1,2-ditetradec-7-enoyl-sn-glycerol 3-phosphate  (cytosol)
   Genes: EC2846750_RS21745

48. Phosphatidylglycerol synthase (n-C14:1) (PGSA141), EC 2.7.8.5
   CDP-1,2-ditetradec-7-enoylglycerol + Glycerol 3-phosphate => CMP + proton + Phosphatidylglycerophosphate (ditetradec-7-enoyl, n-C14:1)  (cytosol)
   Genes: WP_001160187.1 or EC2846750_RS09895

49. phosphatidylglycerol phosphate phosphatase (n-C14:1) (PGPP141), EC 3.1.3.27
   Water + Phosphatidylglycerophosphate (ditetradec-7-enoyl, n-C14:1) => Phosphatidylglycerol (ditetradec-7-enoyl, n-C14:1) + hydrogenphosphate  (cytosol)
   Genes: (WP_000154068.1 or EC2846750_RS02135) or (EC2846750_RS06310 or WP_001256538.1)

50. Phosphatidylserine syntase (n-C14:1) (PSSA141), EC 2.7.8.8
   CDP-1,2-ditetradec-7-enoylglycerol + L-serine => CMP + proton + phosphatidylserine (ditetradec-7-enoyl, n-C14:1)  (cytosol)
   Genes: EC2846750_RS13865

51. Phosphatidylserine decarboxylase (n-C14:1) (PSD141), EC 4.1.1.65
   proton + phosphatidylserine (ditetradec-7-enoyl, n-C14:1) => Carbon dioxide + phosphatidylethanolamine (ditetradec-7-enoyl, n-C14:1)  (cytosol)
   Genes: EC2846750_RS23050

52. Lysophospholipase L1 (2-acylglycerophosphotidate, n-C14:1) (LPLIPAL1A141), EC 3.1.1.5
   1-tetradec-7-enoyl-sn-glycerol 3-phosphate + Water => Glycerol 3-phosphate + proton + tetradecenoate (n-C14:1)  (cytosol)
   Genes: WP_000487640.1 or EC2846750_RS20975

53. glycerol-3-phosphate acyltransferase (C16:0) (G3PAT160), EC 2.3.1.15
   Glycerol 3-phosphate + Palmitoyl-ACP (n-C16:0ACP) => 1-hexadecanoyl-sn-glycerol 3-phosphate + acyl carrier protein  (cytosol)
   Genes: (WP_004097615.1 or EC2846750_RS22395) or (EC2846750_RS05535 and EC2846750_RS16745)

54. palmitoyl-1-acylglycerol-3-phosphate O-acyltransferase (ACOAAGPAT160), EC 2.3.1.51
   1-hexadecanoyl-sn-glycerol 3-phosphate + Palmitoyl-CoA (n-C16:0CoA) => Coenzyme A + 1,2-dihexadecanoyl-sn-glycerol 3-phosphate  (cytosol)
   Genes: WP_000965722.1 or EC2846750_RS16530

55. CDP-diacylglycerol synthetase (n-C16:0) (DASYN160), EC 2.7.7.41
   CTP + proton + 1,2-dihexadecanoyl-sn-glycerol 3-phosphate => CDP-1,2-dihexadecanoylglycerol + Diphosphate  (cytosol)
   Genes: WP_000922437.1 or EC2846750_RS00830

56. CDP-Diacylglycerol pyrophostatase (n-C16:0) (CDAPPA160), EC 3.6.1.26
   CDP-1,2-dihexadecanoylglycerol + Water => CMP + 2 proton + 1,2-dihexadecanoyl-sn-glycerol 3-phosphate  (cytosol)
   Genes: EC2846750_RS21745

57. Phosphatidylglycerol synthase (n-C16:0) (PGSA160), EC 2.7.8.5
   CDP-1,2-dihexadecanoylglycerol + Glycerol 3-phosphate => CMP + proton + Phosphatidylglycerophosphate (dihexadecanoyl, n-C16:0)  (cytosol)
   Genes: WP_001160187.1 or EC2846750_RS09895

58. phosphatidylglycerol phosphate phosphatase (n-C16:0) (PGPP160), EC 3.1.3.27
   Water + Phosphatidylglycerophosphate (dihexadecanoyl, n-C16:0) => Phosphatidylglycerol (dihexadecanoyl, n-C16:0) + hydrogenphosphate  (cytosol)
   Genes: (EC2846750_RS02135 or WP_000154068.1) or (EC2846750_RS06310 or WP_001256538.1)

59. Phosphatidylserine syntase (n-C16:0) (PSSA160), EC 2.7.8.8
   CDP-1,2-dihexadecanoylglycerol + L-serine => CMP + proton + phosphatidylserine (dihexadecanoyl, n-C16:0)  (cytosol)
   Genes: EC2846750_RS13865

60. Phosphatidylserine decarboxylase (n-C16:0) (PSD160), EC 4.1.1.65
   proton + phosphatidylserine (dihexadecanoyl, n-C16:0) => Carbon dioxide + phosphatidylethanolamine (dihexadecanoyl, n-C16:0)  (cytosol)
   Genes: EC2846750_RS23050

61. 1-hexadecanoyl-sn-glycerol 3-phosphate O-acyltransferase (n-C16:0) (AGPAT160), EC 2.3.1.51
   1-hexadecanoyl-sn-glycerol 3-phosphate + Palmitoyl-ACP (n-C16:0ACP) => acyl carrier protein + 1,2-dihexadecanoyl-sn-glycerol 3-phosphate  (cytosol)
   Genes: EC2846750_RS16530 or WP_000965722.1

62. Lysophospholipase L1 (2-acylglycerophosphotidate, n-C16:0) (LPLIPAL1A160), EC 3.1.1.5
   1-hexadecanoyl-sn-glycerol 3-phosphate + Water => Glycerol 3-phosphate + proton + Hexadecanoate (n-C16:0)  (cytosol)
   Genes: EC2846750_RS20975 or WP_000487640.1

63. glycerol-3-phosphate acyltransferase (C16:1) (G3PAT161), EC 2.3.1.15
   Glycerol 3-phosphate + cis-hexadec-9-enoyl-[acyl-carrier protein] (n-C16:1) => 1-hexadec-9-enoyl-sn-glycerol 3-phosphate + acyl carrier protein  (cytosol)
   Genes: (WP_004097615.1 or EC2846750_RS22395) or (EC2846750_RS16745 and EC2846750_RS05535)

64. 1-hexadec-7-enoyl-sn-glycerol 3-phosphate O-acyltransferase (n-C16:1) (AGPAT161), EC 2.3.1.51
   1-hexadec-9-enoyl-sn-glycerol 3-phosphate + cis-hexadec-9-enoyl-[acyl-carrier protein] (n-C16:1) => acyl carrier protein + 1,2-dihexadec-9-enoyl-sn-glycerol 3-phosphate  (cytosol)
   Genes: EC2846750_RS16530 or WP_000965722.1

65. CDP-diacylglycerol synthetase (n-C16:1) (DASYN161), EC 2.7.7.41
   CTP + proton + 1,2-dihexadec-9-enoyl-sn-glycerol 3-phosphate => CDP-1,2-dihexadec-9-enoylglycerol + Diphosphate  (cytosol)
   Genes: WP_000922437.1 or EC2846750_RS00830

66. CDP-Diacylglycerol pyrophostatase (n-C16:1) (CDAPPA161), EC 3.6.1.26
   CDP-1,2-dihexadec-9-enoylglycerol + Water => CMP + 2 proton + 1,2-dihexadec-9-enoyl-sn-glycerol 3-phosphate  (cytosol)
   Genes: EC2846750_RS21745

67. Phosphatidylglycerol synthase (n-C16:1) (PGSA161), EC 2.7.8.5
   CDP-1,2-dihexadec-9-enoylglycerol + Glycerol 3-phosphate => CMP + proton + Phosphatidylglycerophosphate (dihexadec-9-enoyl, n-C16:1)  (cytosol)
   Genes: WP_001160187.1 or EC2846750_RS09895

68. phosphatidylglycerol phosphate phosphatase (n-C16:1) (PGPP161), EC 3.1.3.27
   Water + Phosphatidylglycerophosphate (dihexadec-9-enoyl, n-C16:1) => Phosphatidylglycerol (dihexadec-9-enoyl, n-C16:1) + hydrogenphosphate  (cytosol)
   Genes: (EC2846750_RS02135 or WP_000154068.1) or (EC2846750_RS06310 or WP_001256538.1)

69. Phosphatidylserine syntase (n-C16:1) (PSSA161), EC 2.7.8.8
   CDP-1,2-dihexadec-9-enoylglycerol + L-serine => CMP + proton + phosphatidylserine (dihexadec-9-enoyl, n-C16:1)  (cytosol)
   Genes: EC2846750_RS13865

70. Phosphatidylserine decarboxylase (n-C16:1) (PSD161), EC 4.1.1.65
   proton + phosphatidylserine (dihexadec-9-enoyl, n-C16:1) => Carbon dioxide + phosphatidylethanolamine (dihexadec-9enoyl, n-C16:1)  (cytosol)
   Genes: EC2846750_RS23050

71. Lysophospholipase L1 (2-acylglycerophosphotidate, n-C16:1) (LPLIPAL1A161), EC 3.1.1.5
   1-hexadec-9-enoyl-sn-glycerol 3-phosphate + Water => Glycerol 3-phosphate + proton + Hexadecenoate (n-C16:1)  (cytosol)
   Genes: WP_000487640.1 or EC2846750_RS20975

72. glycerol-3-phosphate acyltransferase (C18:0) (G3PAT180), EC 2.3.1.15
   Glycerol 3-phosphate + Octadecanoyl-ACP (n-C18:0ACP) => 1-octadecanoyl-sn-glycerol 3-phosphate + acyl carrier protein  (cytosol)
   Genes: (EC2846750_RS22395 or WP_004097615.1) or (EC2846750_RS16745 and EC2846750_RS05535)

73. stearoyl-1-acylglycerol-3-phosphate O-acyltransferase (ACOAAGPAT180), EC 2.3.1.51
   1-octadecanoyl-sn-glycerol 3-phosphate + Stearoyl-CoA (n-C18:0CoA) => Coenzyme A + 1,2-dioctadecanoyl-sn-glycerol 3-phosphate  (cytosol)
   Genes: WP_000965722.1 or EC2846750_RS16530

74. CDP-diacylglycerol synthetase (n-C18:0) (DASYN180), EC 2.7.7.41
   CTP + proton + 1,2-dioctadecanoyl-sn-glycerol 3-phosphate => CDP-1,2-dioctadecanoylglycerol + Diphosphate  (cytosol)
   Genes: EC2846750_RS00830 or WP_000922437.1

75. CDP-Diacylglycerol pyrophostatase (n-C18:0) (CDAPPA180), EC 3.6.1.26
   CDP-1,2-dioctadecanoylglycerol + Water => CMP + 2 proton + 1,2-dioctadecanoyl-sn-glycerol 3-phosphate  (cytosol)
   Genes: EC2846750_RS21745

76. Phosphatidylglycerol synthase (n-C18:0) (PGSA180), EC 2.7.8.5
   CDP-1,2-dioctadecanoylglycerol + Glycerol 3-phosphate => CMP + proton + Phosphatidylglycerophosphate (dioctadecanoyl, n-C18:0)  (cytosol)
   Genes: WP_001160187.1 or EC2846750_RS09895

77. phosphatidylglycerol phosphate phosphatase (n-C18:0) (PGPP180), EC 3.1.3.27
   Water + Phosphatidylglycerophosphate (dioctadecanoyl, n-C18:0) => Phosphatidylglycerol (dioctadecanoyl, n-C18:0) + hydrogenphosphate  (cytosol)
   Genes: (WP_000154068.1 or EC2846750_RS02135) or (EC2846750_RS06310 or WP_001256538.1)

78. Phosphatidylserine syntase (n-C18:0) (PSSA180), EC 2.7.8.8
   CDP-1,2-dioctadecanoylglycerol + L-serine => CMP + proton + phosphatidylserine (dioctadecanoyl, n-C18:0)  (cytosol)
   Genes: EC2846750_RS13865

79. Phosphatidylserine decarboxylase (n-C18:0) (PSD180), EC 4.1.1.65
   proton + phosphatidylserine (dioctadecanoyl, n-C18:0) => Carbon dioxide + phosphatidylethanolamine (dioctadecanoyl, n-C18:0)  (cytosol)
   Genes: EC2846750_RS23050

80. 1-octadecanoyl-sn-glycerol 3-phosphate O-acyltransferase (n-C18:0) (AGPAT180), EC 2.3.1.51
   1-octadecanoyl-sn-glycerol 3-phosphate + Octadecanoyl-ACP (n-C18:0ACP) => acyl carrier protein + 1,2-dioctadecanoyl-sn-glycerol 3-phosphate  (cytosol)
   Genes: EC2846750_RS16530 or WP_000965722.1

81. Lysophospholipase L1 (2-acylglycerophosphotidate, n-C18:0) (LPLIPAL1A180), EC 3.1.1.5
   1-octadecanoyl-sn-glycerol 3-phosphate + Water => Glycerol 3-phosphate + proton + octadecanoate (n-C18:0)  (cytosol)
   Genes: EC2846750_RS20975 or WP_000487640.1

82. glycerol-3-phosphate acyltransferase (C18:1) (G3PAT181), EC 2.3.1.15
   Glycerol 3-phosphate + cis-octadec-11-enoyl-[acyl-carrier protein] (n-C18:1) => 1-octadec-11-enoyl-sn-glycerol 3-phosphate + acyl carrier protein  (cytosol)
   Genes: (WP_004097615.1 or EC2846750_RS22395) or (EC2846750_RS05535 and EC2846750_RS16745)

83. 1-octadec-7-enoyl-sn-glycerol 3-phosphate O-acyltransferase (n-C18:1) (AGPAT181), EC 2.3.1.51
   1-octadec-11-enoyl-sn-glycerol 3-phosphate + cis-octadec-11-enoyl-[acyl-carrier protein] (n-C18:1) => acyl carrier protein + 1,2-dioctadec-11-enoyl-sn-glycerol 3-phosphate  (cytosol)
   Genes: EC2846750_RS16530 or WP_000965722.1

84. CDP-diacylglycerol synthetase (n-C18:1) (DASYN181), EC 2.7.7.41
   CTP + proton + 1,2-dioctadec-11-enoyl-sn-glycerol 3-phosphate => CDP-1,2-dioctadec-11-enoylglycerol + Diphosphate  (cytosol)
   Genes: EC2846750_RS00830 or WP_000922437.1

85. CDP-Diacylglycerol pyrophostatase (n-C18:1) (CDAPPA181), EC 3.6.1.26
   CDP-1,2-dioctadec-11-enoylglycerol + Water => CMP + 2 proton + 1,2-dioctadec-11-enoyl-sn-glycerol 3-phosphate  (cytosol)
   Genes: EC2846750_RS21745

86. Phosphatidylglycerol synthase (n-C18:1) (PGSA181), EC 2.7.8.5
   CDP-1,2-dioctadec-11-enoylglycerol + Glycerol 3-phosphate => CMP + proton + Phosphatidylglycerophosphate (dioctadec-11-enoyl, n-C18:1)  (cytosol)
   Genes: EC2846750_RS09895 or WP_001160187.1

87. phosphatidylglycerol phosphate phosphatase (n-C18:1) (PGPP181), EC 3.1.3.27
   Water + Phosphatidylglycerophosphate (dioctadec-11-enoyl, n-C18:1) => Phosphatidylglycerol (dioctadec-11-enoyl, n-C18:1) + hydrogenphosphate  (cytosol)
   Genes: (WP_000154068.1 or EC2846750_RS02135) or (EC2846750_RS06310 or WP_001256538.1)

88. Phosphatidylserine syntase (n-C18:1) (PSSA181), EC 2.7.8.8
   CDP-1,2-dioctadec-11-enoylglycerol + L-serine => CMP + proton + phosphatidylserine (dioctadec-11-enoyl, n-C18:1)  (cytosol)
   Genes: EC2846750_RS13865

89. Phosphatidylserine decarboxylase (n-C18:1) (PSD181), EC 4.1.1.65
   proton + phosphatidylserine (dioctadec-11-enoyl, n-C18:1) => Carbon dioxide + phosphatidylethanolamine (dioctadec-11-enoyl, n-C18:1)  (cytosol)
   Genes: EC2846750_RS23050

90. Lysophospholipase L1 (2-acylglycerophosphotidate, n-C18:1) (LPLIPAL1A181), EC 3.1.1.5
   1-octadec-11-enoyl-sn-glycerol 3-phosphate + Water => Glycerol 3-phosphate + proton + octadecenoate (n-C18:1)  (cytosol)
   Genes: EC2846750_RS20975 or WP_000487640.1

91. anteisopentadecanoyl-glycerol-3-phosphate O-acyltransferase (G3PATAI15), EC 2.3.1.15
   fa4coa,Anteiso-C15:0 CoA Anteisopentadecanoyl-CoA + Glycerol 3-phosphate + proton => 1-anteisopentadecanoyl-sn-glycerol 3-phosphate (12-methyl-tetradecanoyl, anteiso-C15) + Coenzyme A  (cytosol)
   Genes: (EC2846750_RS22395 or WP_004097615.1) or (EC2846750_RS05535 and EC2846750_RS16745)

92. anteisopentadecanoyl-1-acylglycerol-3-phosphate O-acyltransferase (ACOAAGPATAI15), EC 2.3.1.51
   1-anteisopentadecanoyl-sn-glycerol 3-phosphate (12-methyl-tetradecanoyl, anteiso-C15) + fa4coa,Anteiso-C15:0 CoA Anteisopentadecanoyl-CoA => Coenzyme A + proton + 1,2-dianteisopentadecanoyl-sn-glycerol 3-phosphate (12-methyl-tetradecanoyl, anteiso-C15)  (cytosol)
   Genes: WP_000965722.1 or EC2846750_RS16530

93. anteisopentadecanoyl-phosphatidate cytidylyltransferase (DASYNAI15), EC 2.7.7.41
   CTP + proton + 1,2-dianteisopentadecanoyl-sn-glycerol 3-phosphate (12-methyl-tetradecanoyl, anteiso-C15) => CDP-1,2-dianteisopentadecanoylglycerol (12-methyl-tetradecanoyl, anteiso-C15) + Diphosphate  (cytosol)
   Genes: EC2846750_RS00830 or WP_000922437.1

94. anteisopentadecanoyl-CDPdiacylglycerolsn-glycerol-3-phosphate 3-phosphatidyltransferase (PGSAAI15), EC 2.7.8.5
   CDP-1,2-dianteisopentadecanoylglycerol (12-methyl-tetradecanoyl, anteiso-C15) + Glycerol 3-phosphate => CMP + proton + Phosphatidylglycerophosphate (12-methyl-tetradecanoyl, anteiso-C15)  (cytosol)
   Genes: WP_001160187.1 or EC2846750_RS09895

95. anteisopentadecanoyl-Phosphatidylglycerophosphate phosphohydrolase (PGPPAI15), EC 3.1.3.27
   Water + Phosphatidylglycerophosphate (12-methyl-tetradecanoyl, anteiso-C15) => Phosphatidylglycerol (12-methyl-tetradecanoyl, anteiso-C15) + hydrogenphosphate  (cytosol)
   Genes: (WP_000154068.1 or EC2846750_RS02135) or (WP_001256538.1 or EC2846750_RS06310)

96. anteisopentadecanoyl-CDPdiacylglycerol-serine O-phosphatidyltransferase (PSSAAI15), EC 2.7.8.8
   CDP-1,2-dianteisopentadecanoylglycerol (12-methyl-tetradecanoyl, anteiso-C15) + L-serine => CMP + proton + Phosphatidylserine (12-methyl-tetradecanoyl, anteiso-C15)  (cytosol)
   Genes: EC2846750_RS13865

97. anteisopentadecanoyl-phosphatidylserine decarboxylase (PSDAI15), EC 4.1.1.65
   proton + Phosphatidylserine (12-methyl-tetradecanoyl, anteiso-C15) => Carbon dioxide + Phosphatidylethanolamine (12-methyl-tetradecanoyl, anteiso-C15)  (cytosol)
   Genes: EC2846750_RS23050

98. anteisoheptadecanoyl-glycerol-3-phosphate O-acyltransferase (G3PATAI17), EC 2.3.1.15
   fa12coa,Anteiso-C17:0 CoA Anteisoheptadecanoyl-CoA + Glycerol 3-phosphate => 1-anteisoheptadecanoyl-sn-glycerol 3-phosphate (14-methyl-hexadecanoyl, anteiso-C17) + Coenzyme A  (cytosol)
   Genes: (EC2846750_RS22395 or WP_004097615.1) or (EC2846750_RS16745 and EC2846750_RS05535)

99. anteisoheptadecanoyl-1-acylglycerol-3-phosphate O-acyltransferase (ACOAAGPATAI17), EC 2.3.1.51
   1-anteisoheptadecanoyl-sn-glycerol 3-phosphate (14-methyl-hexadecanoyl, anteiso-C17) + fa12coa,Anteiso-C17:0 CoA Anteisoheptadecanoyl-CoA => Coenzyme A + 1,2-dianteisoheptadecanoyl-sn-glycerol 3-phosphate (14-methyl-hexadecanoyl, anteiso-C17)  (cytosol)
   Genes: WP_000965722.1 or EC2846750_RS16530

100. anteisoheptadecanoyl-phosphatidate cytidylyltransferase (DASYNAI17), EC 2.7.7.41
   CTP + proton + 1,2-dianteisoheptadecanoyl-sn-glycerol 3-phosphate (14-methyl-hexadecanoyl, anteiso-C17) => CDP-1,2-dianteisoheptadecanoylglycerol (14-methyl-hexadecanoyl, anteiso-C17) + Diphosphate  (cytosol)
   Genes: WP_000922437.1 or EC2846750_RS00830

101. anteisoheptadecanoyl-CDPdiacylglycerolsn-glycerol-3-phosphate 3-phosphatidyltransferase (PGSAAI17), EC 2.7.8.5
   CDP-1,2-dianteisoheptadecanoylglycerol (14-methyl-hexadecanoyl, anteiso-C17) + Glycerol 3-phosphate => CMP + proton + Phosphatidylglycerophosphate (14-methyl-hexadecanoyl, anteiso-C17)  (cytosol)
   Genes: WP_001160187.1 or EC2846750_RS09895

102. anteisoheptadecanoyl-Phosphatidylglycerophosphate phosphohydrolase (PGPPAI17), EC 3.1.3.27
   Water + Phosphatidylglycerophosphate (14-methyl-hexadecanoyl, anteiso-C17) => Phosphatidylglycerol (14-methyl-hexadecanoyl, anteiso-C17) + hydrogenphosphate  (cytosol)
   Genes: (WP_000154068.1 or EC2846750_RS02135) or (WP_001256538.1 or EC2846750_RS06310)

103. anteisoheptadecanoyl-CDPdiacylglycerol-serine O-phosphatidyltransferase (PSSAAI17), EC 2.7.8.8
   CDP-1,2-dianteisoheptadecanoylglycerol (14-methyl-hexadecanoyl, anteiso-C17) + L-serine => CMP + proton + Phosphatidylserine (14-methyl-hexadecanoyl, anteiso-C17)  (cytosol)
   Genes: EC2846750_RS13865

104. anteisoheptadecanoyl-phosphatidylserine decarboxylase (PSDAI17), EC 4.1.1.65
   proton + Phosphatidylserine (14-methyl-hexadecanoyl, anteiso-C17) => Carbon dioxide + Phosphatidylethanolamine (14-methyl-hexadecanoyl, anteiso-C17)  (cytosol)
   Genes: EC2846750_RS23050

105. isotetradecanoyl-glycerol-3-phosphate O-acyltransferase (G3PATI14), EC 2.3.1.15
   Glycerol 3-phosphate + proton + fa1coa,Iso-C14:0 CoA Isotetradecanoyl-CoA => 1-isotetradecanoyl-sn-glycerol 3-phosphate (12-methyl-tridecanoyl, iso-C14) + Coenzyme A  (cytosol)
   Genes: (WP_004097615.1 or EC2846750_RS22395) or (EC2846750_RS16745 and EC2846750_RS05535)

106. isotetradecanoyl-1-acylglycerol-3-phosphate O-acyltransferase (ACOAAGPATI14), EC 2.3.1.51
   1-isotetradecanoyl-sn-glycerol 3-phosphate (12-methyl-tridecanoyl, iso-C14) + fa1coa,Iso-C14:0 CoA Isotetradecanoyl-CoA => Coenzyme A + proton + 1,2-diisotetradecanoyl-sn-glycerol 3-phosphate (12-methyl-tridecanoyl, iso-C14)  (cytosol)
   Genes: WP_000965722.1 or EC2846750_RS16530